SRR9205575.asm1 (Gibbons-Lab/2021_microbiome_course_data): Amino acid metabolism: Valine, Leucine and Isoleucine biosynthesis
Organism: an organism or community that the file does not name
3 reactions and 3 genes.
The model file names no subsystems; reactions are grouped by the subsystem or pathway that their identifiers have in BiGG, VMH, KEGG or MetaCyc, so a group may be only a fragment of its pathway.

1. Acetolactate synthase (step 2)
   2-(alpha-Hydroxyethyl)thiamine diphosphate + Pyruvate => (S)-2-Acetolactate + Thiamine diphosphate  (cytosol)
   Genes: k141_41_217 or k141_71_87

2. Ketol-acid reductoisomerase
   (S)-2-Aceto-2-hydroxybutanoate => (R)-3-Hydroxy-3-methyl-2-oxopentanoate  (cytosol)
   Genes: k141_71_84

3. Ketol-acid reductoisomerase, (R)-2,3-Dihydroxy-3-methylpentanoate forming
   (R)-3-Hydroxy-3-methyl-2-oxopentanoate + H+ + NADPH => (R)-2,3-Dihydroxy-3-methylpentanoate + NADP+  (cytosol)
   Genes: k141_71_84

Genes: k141_41_217, k141_71_87, k141_71_84